Cardiolipin Biosynthesis CL(8:0/17:0/i-18:0/a-21:0) (SMP0302167)

Organism: Mus musculus
Category: Metabolite Pathway / Metabolic

Description:
Cardiolipin (CL) is an important component of the inner mitochondrial membrane where it constitutes about 20% of the total lipid composition. It is essential for the optimal function of numerous enzymes that are involved in mitochondrial energy metabolism (Wikipedia). Cardiolipin biosynthesis occurs mainly in the mitochondria, but there also exists an alternative synthesis route for CDP-diacylglycerol that takes place in the endoplasmic reticulum. This second route may supplement this pathway. All membrane-localized enzymes are coloured dark green in the image. First, dihydroxyacetone phosphate (or glycerone phosphate) from glycolysis is used by the cytosolic enzyme glycerol-3-phosphate dehydrogenase [NAD(+)] to synthesize sn-glycerol 3-phosphate. Second, the mitochondrial outer membrane enzyme glycerol-3-phosphate acyltransferase esterifies an acyl-group to the sn-1 position of sn-glycerol 3-phosphate to form 1-acyl-sn-glycerol 3-phosphate (lysophosphatidic acid or LPA). Third, the enzyme 1-acyl-sn-glycerol-3-phosphate acyltransferase converts LPA into phosphatidic acid (PA or 1,2-diacyl-sn-glycerol 3-phosphate) by esterifying an acyl-group to the sn-2 position of the glycerol backbone. PA is then transferred to the inner mitochondrial membrane to continue cardiolipin synthesis. Fourth, magnesium-dependent phosphatidate cytidylyltransferase catalyzes the conversion of PA into CDP-diacylglycerol. Fifth, CDP-diacylglycerol--glycerol-3-phosphate 3-phosphatidyltransferase synthesizes phosphatidylglycerophosphate (PGP). Sixth, phosphatidylglycerophosphatase and protein-tyrosine phosphatase dephosphorylates PGP to form phosphatidylglycerol (PG). Last, cardiolipin synthase catalyzes the synthesis of cardiolipin by transferring a phosphatidyl group from a second CDP-diacylglycerol to PG. It requires a divalent metal cation cofactor.

References:
PMID 3027100, PMID 3755721, PMID 3015943, PMID 1721057, PMID 16682971, PMID 16141072